filtered-Reactions.tbl (DriesClose/Validation-PaRMMoSaHN): menaquinol-9 biosynthesis
Organism: an organism or community that the file does not name
3 reactions and 1 gene.

1. rxn04674, EC 2.1.1.163
   S-Adenosyl-L-methionine + Demethylphylloquinone => H+ + S-Adenosyl-homocysteine + Vitamin K1  (cytosol)
   Genes: KDHFCO_03975

2. S-adenosylmethione:2-demthylmenaquinole methyltransferase (menaquinone 8), EC 2.1.1.163
   S-Adenosyl-L-methionine + 2-Demethylmenaquinol 8 => H+ + S-Adenosyl-homocysteine + Menaquinol 8  (cytosol)
   Genes: KDHFCO_03975

3. RXN-9220, EC 2.1.1.163
   S-Adenosyl-L-methionine + 2-[(2E,6E,10E,14E,18E)-3,7,11,15,19,23-hexamethyltetracosa-2,6,10,14,18,22-hexaen-1-yl]naphthalene-1,4-diol => H+ + S-Adenosyl-homocysteine + Menaquinol6  (cytosol)
   Genes: KDHFCO_03975